Triacylglycerol Degradation TG(16:0/18:3(9Z,12Z,15Z)/20:1(11Z)) (SMP0012548, PW013411)

Organism: Arabidopsis thaliana
Category: Metabolite Pathway / Metabolic

Description
In higher plants, the primary seed storage reserve is triacylglycerol rather than carbohydrates. Thus, triacylglycerol degradation is an important pathway from which plants obtain energy for growth. First, triacylglycerol lipase, an enzyme localized to the oil body (storage vacuole) membrane, catalyzes the conversion of a triglyceride into a 1,2-diglyceride. Second, the predicted enzyme diglyceride lipase (coloured orange in the image) is theorized to catalyze the conversion of a 1,2-diglyceride iinto a 2-acylglycerol. Third, a 2-acylglycerol is spontaneously converted into a 1-monoglyceride. Fourth, acylhydrolase catalyzes the conversion of a 1-monoglyceride into glycerol. Fifth, glycerol kinase catalyzes the conversion of glycerol into glycerol 3-phosphate. Sixth, glycerol-3-phosphate dehydrogenase (coloured dark green in the image), localized to the mitochondrial inner membrane, catalyzes the conversion of glycerol 3-phosphate into glycerone phosphate.

Reactions
1. TG(16:0/18:3(9Z,12Z,15Z)/20:1(11Z)) + Water => DG(16:0/18:3(9Z,12Z,15Z)/0:0) + Hydrogen Ion + 11Z-Eicosenoic acid; catalyst: triacylglycerol lipase (SDP1); EC 3.1.1.3
2. DG(16:0/18:3(9Z,12Z,15Z)/0:0) + Water => Palmitic acid + MG(0:0/18:3(9Z,12Z,15Z)/0:0) + Hydrogen Ion; catalyst: diglyceride lipase (?); EC 3.1.1.34/3.1.1.79
3. MG(0:0/18:3(9Z,12Z,15Z)/0:0) => MG(18:3(9Z,12Z,15Z)/0:0/0:0); spontaneous
4. Water + MG(18:3(9Z,12Z,15Z)/0:0/0:0) => Glycerol + Alpha-Linolenic acid + Hydrogen Ion; catalyst: acylhydrolase (DSEL); EC 3.1.1.23
5. Glycerol + Adenosine triphosphate <=> Adenosine diphosphate + Hydrogen Ion + Glycerol 3-phosphate; catalyst: glycerol kinase (NHO1); EC 2.7.1.30
6. Transport: Glycerol 3-phosphate [Cytosol] => Glycerol 3-phosphate [Mitochondrial Inner Membrane]; transporter: glycerol 3-phosphate transporter (?)
7. Glycerol 3-phosphate + an electron-transfer quinone => Glycerone phosphate + electron-transfer quinol; catalyst: glycerol-3-phosphate dehydrogenase (SDP6); EC 1.1.5.3

Linked pathways
diacylglycerol and triacylglycerol biosynthesis via TG(16:0/18:3(9Z,12Z,15Z)/20:1(11Z))

Proteins
glycerol kinase (NHO1, Q9M8L4); acylhydrolase (DSEL, O49523); glycerol 3-phosphate transporter (?, Z0Z000); glycerol-3-phosphate dehydrogenase (SDP6, Q9SS48); diglyceride lipase (?, Z0Z000); triacylglycerol lipase (SDP1, Q9LZA6)

Metabolites
11Z-Eicosenoic acid; Adenosine diphosphate; Adenosine triphosphate; Alpha-Linolenic acid; DG(16:0/18:3(9Z,12Z,15Z)/0:0); Glycerol; Glycerol 3-phosphate; Glycerone phosphate; Hydrogen Ion; MG(0:0/18:3(9Z,12Z,15Z)/0:0); MG(18:3(9Z,12Z,15Z)/0:0/0:0); Palmitic acid; TG(16:0/18:3(9Z,12Z,15Z)/20:1(11Z)); Water; an electron-transfer quinone; electron-transfer quinol

References
PMID 22303259, PMID 21477884, PMID 14756771, PMID 12586344, PMID 11130712, PMID 27862469, PMID 11130713